One subsystem of Generated by homology with MetaCyc database (JunGeng/Microbiota-D3), a genome-scale metabolic model of Alistipes sp. HGB5: 4 reactions and 4 genes.

- glycerone phosphate + NADH-P-OR-NOP + H+ → sn-glycerol 3-phosphate + NAD(P)+ in the system. glycerol-3-phosphate dehydrogenase (EC 1.1.1.94), encoded by WP_009596366.1.
- Acyl-Phosphates + sn-glycerol 3-phosphate → ACYL-SN-GLYCEROL-3P + phosphate in the system. acyl phosphate:glycerol-3-phosphate acyltransferase, encoded by WP_009598022.1.
- CTP + 1-acyl-2-hexadecenoyl-sn-glycero-3-phosphate + H+ → CDP-DAG + diphosphate in the system. phosphatidate cytidylyltransferase;CTP:phosphatidate cytidyltransferase;CDP-diacylglycerol synthase (EC 2.7.7.41), encoded by WP_139022499.1.
- Acyl-[acyl-carrier protein] + phosphate ⇌ Acyl carrier protein + Acyl-Phosphates in the system. phosphate acyltransferase, encoded by WP_009597879.1.

Genes: WP_009596366.1, WP_139022499.1, WP_009598022.1, WP_009597879.1

Subsystem: CDP-diacylglycerol biosynthesis III